Thiamine metabolism - Methylobacterium sp. CLZ
KEGG pathway mecl00730
Organism: Methylobacterium sp. CLZ (Prokaryotes > Bacteria > Alphaproteobacteria > Methylobacterium)
Genes are placed on KEGG's reference pathway by orthology. The organism may not use every step.
Only part of this genome's gene assignments is listed here.
Class: Metabolism > Metabolism of cofactors and vitamins

Thiamine biosynthesis, prokaryotes, AIR (+ DXP/glycine) => TMP/TPP (module M00895, partly present):
1) Sulfur-carrier protein => Adenylyl-[sulfur-carrier protein]. Reaction R07459.
2) Adenylyl-[sulfur-carrier protein] => Thiocarboxy-[sulfur-carrier protein]. Reaction R07461.
3) New starting compound: Glycine => Iminoglycine. Glycine + Oxygen <=> Iminoglycine + Hydrogen peroxide (R07463, EC 1.4.3.19). Catalysed by glycine oxidase: thiO (CLZ_02540).
4) 1-Deoxy-D-xylulose 5-phosphate + Iminoglycine + Thiocarboxy-[sulfur-carrier protein] => 2-[(2R,5Z)-2-Carboxy-4-methylthiazol-5(2H)-ylidene]ethyl phosphate. 1-Deoxy-D-xylulose 5-phosphate + Iminoglycine + Thiocarboxy-[sulfur-carrier protein] <=> 2-[(2R,5Z)-2-Carboxy-4-methylthiazol-5(2H)-ylidene]ethyl phosphate + Sulfur-carrier protein + 2 H2O (R10247, EC 2.8.1.10). Catalysed by thiazole synthase: thiG (CLZ_02530).
5) 2-[(2R,5Z)-2-Carboxy-4-methylthiazol-5(2H)-ylidene]ethyl phosphate => 2-(2-Carboxy-4-methylthiazol-5-yl)ethyl phosphate. Reaction R09977.
6) New starting compound: Aminoimidazole ribotide => 4-Amino-2-methyl-5-(phosphooxymethyl)pyrimidine. Aminoimidazole ribotide + S-Adenosyl-L-methionine <=> 4-Amino-2-methyl-5-(phosphooxymethyl)pyrimidine + 5'-Deoxyadenosine + L-Methionine + Formate + CO (R03472, EC 4.1.99.17). Catalysed by phosphomethylpyrimidine synthase: thiC (CLZ_07555).
7) 4-Amino-2-methyl-5-(phosphooxymethyl)pyrimidine => 4-Amino-5-hydroxymethyl-2-methylpyrimidine diphosphate. ATP + 4-Amino-2-methyl-5-(phosphooxymethyl)pyrimidine <=> ADP + 4-Amino-5-hydroxymethyl-2-methylpyrimidine diphosphate (R04509, EC 2.7.4.7). Catalysed by hydroxymethylpyrimidine/phosphomethylpyrimidine kinase: thiD (CLZ_22400).
8) 4-Amino-5-hydroxymethyl-2-methylpyrimidine diphosphate + 2-(2-Carboxy-4-methylthiazol-5-yl)ethyl phosphate => Thiamin monophosphate. Reaction R10712.
9) Thiamin monophosphate => Thiamin diphosphate. ATP + Thiamin monophosphate <=> ADP + Thiamin diphosphate (R00617, EC 2.7.4.16). Catalysed by thiamine-monophosphate kinase: thiL (CLZ_14575).

Further reactions:
  Thiamin monophosphate => Thiamine. Thiamin monophosphate + H2O <=> Thiamine + Orthophosphate (R02135, EC 3.1.3.100). Catalysed by ribosome biogenesis GTPase / thiamine phosphate phosphatase: rsgA (CLZ_21885).
  4-Amino-5-hydroxymethyl-2-methylpyrimidine => 4-Amino-2-methyl-5-(phosphooxymethyl)pyrimidine. ATP + 4-Amino-5-hydroxymethyl-2-methylpyrimidine <=> ADP + 4-Amino-2-methyl-5-(phosphooxymethyl)pyrimidine (R03471, EC 2.7.1.49). Catalysed by hydroxymethylpyrimidine/phosphomethylpyrimidine kinase: thiD.
  Thiamin diphosphate => Thiamin monophosphate. Thiamin diphosphate + H2O <=> Thiamin monophosphate + Orthophosphate (R00615, EC 3.6.1.-). Catalysed by ribosome biogenesis GTPase / thiamine phosphate phosphatase: rsgA.
  Thiamin diphosphate => Thiamin triphosphate. Thiamin diphosphate + ADP <=> Thiamin triphosphate + AMP (R11319, EC 2.7.4.3). Catalysed by adenylate kinase: CLZ_09790.
  D-Glyceraldehyde 3-phosphate + Pyruvate => 1-Deoxy-D-xylulose 5-phosphate. Pyruvate + D-Glyceraldehyde 3-phosphate <=> 1-Deoxy-D-xylulose 5-phosphate + CO2 (R05636, EC 2.2.1.7). Catalysed by 1-deoxy-D-xylulose-5-phosphate synthase: CLZ_08575.
  [Enzyme]-cysteine + L-Cysteine => [Enzyme]-S-sulfanylcysteine. [Enzyme]-cysteine + L-Cysteine <=> [Enzyme]-S-sulfanylcysteine + L-Alanine (R07460, EC 2.8.1.7). Catalysed by cysteine desulfurase: CLZ_19610.
